1196159.3 (emmamglass/PATHGENN): Metabolism of xenobiotics by cytochrome P450
Organism: Listeria monocytogenes serotype 4b str. 81-0558
21 reactions and 4 genes.
The model file names no subsystems; reactions are grouped by the subsystem or pathway that their identifiers have in BiGG, VMH, KEGG or MetaCyc, so a group may be only a fragment of its pathway.
Gene identifiers with a prefix, such as ppeo:ABE82_04575, appear to be sequence matches in KEGG and can belong to other species.

reaction | equation | compartment | EC | gene rule | PMID
rxn32876_c: 1,2-Dihydronaphthalene-1,2-diol dehydrogenase | 1,2-Dihydronaphthalene-1,2-diol + NADP → 1,2-Naphthalenediol + NADPH + H+ | cytosol | 1.3.1.20 | ppeo:ABE82_04575 | -
rxn16246_c: glutathione-S-transferase | 2,3-Epoxyaflatoxin B1 + GSH ⇌ Aflatoxin B1exo-8,9-epoxide-GSH | cytosol | 2.5.1.18 | sar:SAR0971 | -
rxn04895_c: 1,1-Dichloroethylene-Epoxide:Glutathione S-(Chloroepoxyethyl)Transferase [2-(S-Glutathionyl)Acetyl-Chloride-Forming] | 2,2-Dichlorooxirane + GSH ⇌ 2-(S-Glutathionyl)acetyl chloride + Cl- + H+ | cytosol | 2.5.1.18 | sar:SAR0971 | -
rxn04903_c: Trichloroethene:Glutathione S-(1,2-Dichlorovinyl)Transferase | TCE + GSH ⇌ DCVG + H+ + Cl- | cytosol | 2.5.1.18 | sar:SAR0971 | -
rxn07181_c: 2-(S-Glutathionyl)Acetyl-Chloride:Glutathione 2-(S-Glutathionyl)Acetyltransferase | GSH + 2-(S-Glutathionyl)acetyl chloride ⇌ 2-(S-Glutathionyl)acetyl glutathione + H+ + Cl- | cytosol | 2.5.1.18 | sar:SAR0971 | -
rxn04896_c: Chloroacetyl-Chloride:Glutathione S-Chloroacetyltransferase | Chloroacetyl chloride + GSH ⇌ S-(2-Chloroacetyl)glutathione + H+ + Cl- | cytosol | 2.5.1.18 | sar:SAR0971 | -
rxn04832_c: 1-Nitro-5-Hydroxy-6-Glutathionyl-5,6-Dihydronaphthalene Glutathione-Lyase (Epoxide-Forming) | 1-Nitronaphthalene-5,6-oxide + GSH ⇌ 1-Nitro-5-hydroxy-6-glutathionyl-5,6-dihydronaphthalene | cytosol | 2.5.1.18 | sar:SAR0971 | -
rxn04830_c: 1-Nitro-7-Hydroxy-8-Glutathionyl-7,8-Dihydronaphthalene Glutathione-Lyase (Epoxide-Forming) | 1-Nitronaphthalene-7,8-oxide + GSH ⇌ 1-Nitro-7-hydroxy-8-glutathionyl-7,8-dihydronaphthalene | cytosol | 2.5.1.18 | sar:SAR0971 | -
rxn04873_c: 2,3-Dihydro-2-S-Glutathionyl-3-Hydroxy Bromobenzene Glutathione-Lyase (Epoxide-Forming) | Bromobenzene-2,3-oxide + GSH ⇌ 2,3-Dihydro-2-S-glutathionyl-3-hydroxy bromobenzene | cytosol | 2.5.1.18 | sar:SAR0971 | -
rxn15652_c: 7,8-dihydro-7-hydroxy-8-S-glutathionyl-benzo[a]pyrene hydrolase | Benzo[a]pyrene-cis-7,8-dihydrodiol + GSH ⇌ 7,8-Dihydro-7-hydroxy-8-S-glutathionyl-benzo[a]pyrene + H2O | cytosol | 2.5.1.18 | sar:SAR0971 | -
rxn04811_c: (1S)-Hydroxy-(2S)-Glutathionyl-1,2-Dihydronaphthalene Glutathione-Lyase (Epoxide-Forming) | (1S,2R)-Naphthalene epoxide + GSH ⇌ (1S)-Hydroxy-(2S)-glutathionyl-1,2-dihydronaphthalene | cytosol | 2.5.1.18 | sar:SAR0971 | -
rxn04894_c: S-(2,2-Dichloro-1-Hydroxy)Ethyl-Glutathione 2,2-Dichloroacetaldehyde-Lyase (Glutathione-Forming) | 2,2-Dichloroacetaldehyde + GSH ⇌ S-(2,2-Dichloro-1-hydroxy)ethyl glutathione | cytosol | 2.5.1.18 | sar:SAR0971 | -
rxn04886_c: 4,5-Dihydro-4-Hydroxy-5-S-Glutathionyl-Benzo[A]Pyrene Glutathione-Lyase (Epoxide-Forming) | Benzo[a]pyrene-4,5-oxide + GSH ⇌ 4,5-Dihydro-4-hydroxy-5-S-glutathionyl-benzo[a]pyrene | cytosol | 2.5.1.18 | sar:SAR0971 | -
rxn31883_c: 2-Bromoacetaldehyde:Glutathione S-(Formylmethyl)Transferase | 2-Bromoacetaldehyde + GSH ⇌ HBr + S-(Formylmethyl)glutathione + H+ | cytosol | 2.5.1.18 | sar:SAR0971 | -
rxn32152_c: 1,2-Dibromoethane:Glutathione Ethylenetransferase | 1,2-Dibromoethane + GSH ⇌ Glutathione episulfonium ion + H+ + 2 HBr | cytosol | 2.5.1.18 | sar:SAR0971 | -
rxn04810_c: (1R)-Glutathionyl-(2R)-Hydroxy-1,2-Dihydronaphthalene Glutathione-Lyase (Epoxide-Forming) | GSH + (1S,2R)-Naphthalene epoxide ⇌ (1R)-Glutathionyl-(2R)-hydroxy-1,2-dihydronaphthalene | cytosol | 2.5.1.18 | sar:SAR0971 | -
rxn04872_c: 3,4-Dihydro-3-Hydroxy-4-S-Glutathionyl Bromobenzene Glutathione-Lyase (Epoxide-Forming) | Bromobenzene-3,4-oxide + GSH ⇌ 3,4-Dihydro-3-hydroxy-4-S-glutathionyl bromobenzene | cytosol | 2.5.1.18 | sar:SAR0971 | -
rxn04833_c: 1-Nitro-5-Glutathionyl-6-Hydroxy-5,6-Dihydronaphthalene Glutathione-Lyase (Epoxide-Forming) | GSH + 1-Nitronaphthalene-5,6-oxide ⇌ 1-Nitro-5-glutathionyl-6-hydroxy-5,6-dihydronaphthalene | cytosol | 2.5.1.18 | sar:SAR0971 | -
rxn04809_c: (1R)-Hydroxy-(2R)-Glutathionyl-1,2-Dihydronaphthalene Glutathione-Lyase (Epoxide-Forming) | (1R,2S)-Naphthalene epoxide + GSH ⇌ (1R)-Hydroxy-(2R)-glutathionyl-1,2-dihydronaphthalene | cytosol | 2.5.1.18 | sar:SAR0971 | -
rxn04831_c: 1-Nitro-7-Glutathionyl-8-Hydroxy-7,8-Dihydronaphthalene Glutathione-Lyase (Epoxide-Forming) | GSH + 1-Nitronaphthalene-7,8-oxide ⇌ 1-Nitro-7-glutathionyl-8-hydroxy-7,8-dihydronaphthalene | cytosol | 2.5.1.18 | sar:SAR0971 | -
rxn32682_c: Trichloroethanol:NAD+ oxidoreductase | Chloral hydrate + NADH + H+ ⇌ Trichloroethanol + H2O + NAD | cytosol | 1.1.1.1 | reh:H16_B1699 or btw:BF38_4662 | -

Genes: ppeo:ABE82_04575, sar:SAR0971, reh:H16_B1699, btw:BF38_4662